AGORA2 Streptococcus dysgalactiae subsp equisimilis ATCC 12394: Glyoxylate and dicarboxylate metabolism
Organism: Streptococcus dysgalactiae subsp equisimilis ATCC 12394
4 reactions and 6 genes.

1. Glyoxylate Oxidase
   glyoxylate + Water + Nicotinamide adenine dinucleotide => 2 proton + Nicotinamide adenine dinucleotide - reduced + oxalate(2-)  (cytosol)
   Genes: WP_003053487.1

2. Glycerate Kinase, EC 2.7.1.165, 2.7.1.31
   ATP + D-glycerate => D-Glycerate 2-phosphate + ADP + proton  (cytosol)
   Genes: SDE12394_RS05490

3. hydroxypyruvate isomerase, EC 5.3.1.22
   3-hydroxypyruvate <=> 2-Hydroxy-3-oxopropanoate  (cytosol)
   Genes: lacB [WP_003052284.1] or WP_002988838.1

4. Phosphoglycolate Phosphatase, EC 3.1.3.18
   2-phosphonatoglycolate(3-) + Water => glycolate + hydrogenphosphate  (cytosol)
   Genes: I6H74_RS01790 [WP_003055101.1] or SDE12394_RS10375

Genes: WP_003053487.1, SDE12394_RS05490, lacB, WP_002988838.1, I6H74_RS01790, SDE12394_RS10375